# Cardiolipin Biosynthesis CL(17:0cycw7/10:0(3-OH)/17:0cycw7/10:0(3-OH)) (SMP0671339)

Organism: Escherichia coli (strain B / REL606)
Category: Metabolite Pathway / Metabolic
Propagated by homology from SMP0641504

## Description
Phospholipids are membrane components in E. coli. The major phospholipids of E. coli are phosphatidylethanolamine, phosphatidylglycerol, and cardiolipin. All phospholipids contain sn-glycerol-3-phosphate esterified with fatty acids at the sn-1 and sn-2 positions. The reaction starts from a glycerone phosphate (dihydroxyacetone phosphate) produced in glycolysis. The glycerone phosphate is transformed into an sn-glycerol 3-phosphate (glycerol 3 phosphate) by NADPH-driven glycerol-3-phosphate dehydrogenase. sn-Glycerol 3-phosphate is transformed to a 1-acyl-sn-glycerol 3-phosphate (lysophosphatidic acid). This can be achieved by an sn-glycerol-3-phosphate acyltransferase that interacts either with a long-chain acyl-CoA or with an acyl-[acp]. The 1-acyl-sn-glycerol 3-phosphate is transformed into a 1,2-diacyl-sn-glycerol 3-phosphate (phosphatidic acid) through a 1-acylglycerol-3-phosphate O-acyltransferase. This compound is then converted into a CPD-diacylglycerol through a CTP phosphatidate cytididyltransferase. CPD-diacylglycerol can be transformed either into an L-1-phosphatidylserine or an L-1-phosphatidylglycerol-phosphate through a phosphatidylserine synthase or a phosphatidylglycerophosphate synthase, respectively. The L-1-phosphatidylserine transforms into L-1-phosphatidylethanolamine through a phosphatidylserine decarboxylase. On the other hand, L-1-phosphatidylglycerol-phosphate gets transformed into an L-1-phosphatidyl-glycerol through a phosphatidylglycerophosphatase. These 2 products combine to produce a cardiolipin and an ethanolamine. The L-1 phosphatidyl-glycerol can also interact with cardiolipin synthase resulting in a glycerol and a cardiolipin.